beta-Alanine metabolism in Chlorobium phaeobacteroides BS1
Subsystem of KBase model GCF_000020545.1, a genome-scale metabolic model of Chlorobium phaeobacteroides BS1. It holds 4 reactions and 4 genes.
The model file names no subsystems; reactions are grouped by the subsystem or pathway that their identifiers have in BiGG, VMH, KEGG or MetaCyc, so a group may be only a fragment of its pathway.

- 3-Hydroxypropanoyl-CoA <=> H2O + Acrylyl-CoA in the cytosol. 3-Hydroxypropionyl-CoA hydro-lyase (EC 4.2.1.116, 4.2.1.17), encoded by CPHAMN1_RS10510. KEGG R03045.
- L-Aspartate + H+ => CO2 + beta-Alanine in the cytosol. L-aspartate 1-carboxy-lyase (beta-alanine-forming) (EC 4.1.1.11, 4.1.1.15), encoded by CPHAMN1_RS02105. KEGG R00489.
- NADH + 2 H+ + beta-Alanine <=> H2O + NAD + 3-Aminopropanal in the cytosol. 3-aminopropanal:NAD+ oxidoreductase (EC 1.2.1.-, 1.2.1.19, 1.2.1.3), encoded by CPHAMN1_RS10550. KEGG R00904.
- ATP + beta-Alanine + Pantoate => PPi + AMP + 2 H+ + PAN in the cytosol. (R)-Pantoate:beta-alanine ligase (AMP-forming) (EC 6.3.2.1), encoded by CPHAMN1_RS02795. KEGG R02473.

Genes: CPHAMN1_RS10510, CPHAMN1_RS02105, CPHAMN1_RS10550, CPHAMN1_RS02795